# Microbial metabolism in diverse environments - Mycolicibacterium smegmatis INHR1 (part 1 of 3)
KEGG pathway msn01120
Organism: Mycolicibacterium smegmatis INHR1 (Prokaryotes > Bacteria > Actinomycetota > Mycolicibacterium)
Projected from a reference pathway through KEGG orthologs, so not all of it need apply to this organism.
Class: Pathway map

## Pentose phosphate pathway (Pentose phosphate cycle) (module M00004, complete in this genome)
1. beta-D-Glucose 6-phosphate <=> D-Glucono-1,5-lactone 6-phosphate. beta-D-Glucose 6-phosphate + NADP+ <=> D-Glucono-1,5-lactone 6-phosphate + NADPH + H+ (R02736, EC 1.1.1.363, 1.1.1.49). Catalysed by glucose-6-phosphate 1-dehydrogenase: LI99_01575, LI99_15430. Alternatively: beta-D-Glucose 6-phosphate + NAD+ <=> D-Glucono-1,5-lactone 6-phosphate + NADH + H+ (R10907, EC 1.1.1.363). Catalysed by glucose-6-phosphate 1-dehydrogenase: LI99_01575, LI99_15430.
2. D-Glucono-1,5-lactone 6-phosphate <=> 6-Phospho-D-gluconate. D-Glucono-1,5-lactone 6-phosphate + H2O <=> 6-Phospho-D-gluconate (R02035, EC 3.1.1.31). Catalysed by 6-phosphogluconolactonase: LI99_15420.
3. 6-Phospho-D-gluconate <=> D-Ribulose 5-phosphate. 6-Phospho-D-gluconate + NADP+ <=> D-Ribulose 5-phosphate + CO2 + NADPH + H+ (R01528, EC 1.1.1.44). Catalysed by 6-phosphogluconate dehydrogenase: LI99_00010, LI99_18065. Alternatively: 6-Phospho-D-gluconate + NAD+ <=> D-Ribulose 5-phosphate + CO2 + NADH + H+ (R10221, EC 1.1.1.343). Catalysed by 6-phosphogluconate dehydrogenase: LI99_00010, LI99_18065.
4. D-Ribulose 5-phosphate <=> D-Xylulose 5-phosphate (R01529, EC 5.1.3.1). Catalysed by ribulose-phosphate 3-epimerase: LI99_15260.
5. From the product of step 3: D-Ribulose 5-phosphate <=> D-Ribose 5-phosphate. D-Ribose 5-phosphate <=> D-Ribulose 5-phosphate (R01056, EC 5.3.1.6). Catalysed by ribose 5-phosphate isomerase B: LI99_16270, LI99_23165, LI99_33540.
6. D-Ribose 5-phosphate + D-Xylulose 5-phosphate <=> Sedoheptulose 7-phosphate + D-Glyceraldehyde 3-phosphate. Sedoheptulose 7-phosphate + D-Glyceraldehyde 3-phosphate <=> D-Ribose 5-phosphate + D-Xylulose 5-phosphate (R01641, EC 2.2.1.1). Catalysed by transketolase: LI99_10780, LI99_10785, LI99_15440, LI99_21965.
7. Sedoheptulose 7-phosphate + D-Glyceraldehyde 3-phosphate <=> D-Erythrose 4-phosphate + D-Fructose 6-phosphate (R08575, EC 2.2.1.2). Catalysed by transaldolase: LI99_15435, LI99_21860.
8. D-Erythrose 4-phosphate + D-Xylulose 5-phosphate <=> D-Fructose 6-phosphate + D-Glyceraldehyde 3-phosphate. D-Fructose 6-phosphate + D-Glyceraldehyde 3-phosphate <=> D-Erythrose 4-phosphate + D-Xylulose 5-phosphate (R01067, EC 2.2.1.1). Catalysed by transketolase: LI99_10780, LI99_10785, LI99_15440, LI99_21965.
9. D-Fructose 6-phosphate <=> alpha-D-Glucose 6-phosphate. alpha-D-Glucose 6-phosphate <=> D-Fructose 6-phosphate (R13199, EC 5.3.1.9). Catalysed by glucose-6-phosphate isomerase: LI99_27390.
10. alpha-D-Glucose 6-phosphate <=> beta-D-Glucose 6-phosphate (R02739, EC 5.3.1.9). Catalysed by glucose-6-phosphate isomerase: LI99_27390.

## Trans-cinnamate degradation, trans-cinnamate => acetyl-CoA (module M00545, complete in this genome)
1. trans-Cinnamate <=> cis-3-(3-Carboxyethenyl)-3,5-cyclohexadiene-1,2-diol. trans-Cinnamate + Oxygen + NADH + H+ <=> cis-3-(3-Carboxyethenyl)-3,5-cyclohexadiene-1,2-diol + NAD+ (R06783, EC 1.14.12.19). Catalysed by 3-phenylpropionate/trans-cinnamate dioxygenase ferredoxin reductase component: LI99_07295, LI99_17890; 3-phenylpropionate/trans-cinnamate dioxygenase ferredoxin component: LI99_07305.
2. cis-3-(3-Carboxyethenyl)-3,5-cyclohexadiene-1,2-diol <=> trans-2,3-Dihydroxycinnamate. Reaction R06785. No gene is listed for this step.
3. From the substrate of step 1: trans-Cinnamate => trans-3-Hydroxycinnamate. Reaction R06781. No gene is listed for this step.
4. trans-3-Hydroxycinnamate <=> trans-2,3-Dihydroxycinnamate. trans-3-Hydroxycinnamate + Oxygen + NADH + H+ <=> trans-2,3-Dihydroxycinnamate + H2O + NAD+ (R06787, EC 1.14.13.127). Catalysed by 3-(3-hydroxy-phenyl)propionate hydroxylase: LI99_24070.
5. trans-2,3-Dihydroxycinnamate <=> 2-Hydroxy-6-ketononatrienedioate. trans-2,3-Dihydroxycinnamate + Oxygen <=> 2-Hydroxy-6-ketononatrienedioate (R06788, EC 1.13.11.16). Catalysed by 2,3-dihydroxyphenylpropionate 1,2-dioxygenase: mhpB (LI99_24065).
6. 2-Hydroxy-6-ketononatrienedioate <=> 2-Hydroxy-2,4-pentadienoate. 2-Hydroxy-6-ketononatrienedioate + H2O <=> 2-Hydroxy-2,4-pentadienoate + Fumarate (R06789, EC 3.7.1.14). Catalysed by 2-hydroxy-6-oxonona-2,4-dienedioate hydrolase: LI99_24075.
7. 2-Hydroxy-2,4-pentadienoate <=> 4-Hydroxy-2-oxopentanoate. 2-Hydroxy-2,4-pentadienoate + H2O <=> 4-Hydroxy-2-oxopentanoate (R02601, EC 4.2.1.80). Catalysed by 2-keto-4-pentenoate hydratase: LI99_29375.
8. 4-Hydroxy-2-oxopentanoate <=> Acetaldehyde. Acetaldehyde + Pyruvate <=> 4-Hydroxy-2-oxopentanoate (R00750, EC 4.1.3.39). Catalysed by 4-hydroxy 2-oxovalerate aldolase: LI99_20585, LI99_29365.
9. Acetaldehyde <=> Acetyl-CoA. Acetaldehyde + CoA + NAD+ <=> Acetyl-CoA + NADH + H+ (R00228, EC 1.2.1.10). Catalysed by acetaldehyde dehydrogenase / alcohol dehydrogenase: LI99_01385; acetaldehyde dehydrogenase: LI99_20580, LI99_29370.

## Ectoine biosynthesis, aspartate => ectoine (module M00033, complete in this genome)
1. L-Aspartate <=> 4-Phospho-L-aspartate. ATP + L-Aspartate <=> ADP + 4-Phospho-L-aspartate (R00480, EC 2.7.2.4). Catalysed by aspartate kinase: LI99_30945.
2. 4-Phospho-L-aspartate <=> L-Aspartate 4-semialdehyde. L-Aspartate 4-semialdehyde + Orthophosphate + NADP+ <=> 4-Phospho-L-aspartate + NADPH + H+ (R02291, EC 1.2.1.11). Catalysed by aspartate-semialdehyde dehydrogenase: LI99_30940.
3. L-Aspartate 4-semialdehyde <=> L-2,4-Diaminobutanoate. L-Glutamate + L-Aspartate 4-semialdehyde <=> 2-Oxoglutarate + L-2,4-Diaminobutanoate (R06977, EC 2.6.1.76). Catalysed by diaminobutyrate-2-oxoglutarate transaminase: LI99_19380.
4. L-2,4-Diaminobutanoate <=> N(gamma)-Acetyldiaminobutyrate. L-2,4-Diaminobutanoate + Acetyl-CoA <=> N(gamma)-Acetyldiaminobutyrate + CoA (R06978, EC 2.3.1.178). Catalysed by L-2,4-diaminobutyric acid acetyltransferase: LI99_19385.
5. N(gamma)-Acetyldiaminobutyrate <=> Ectoine. N(gamma)-Acetyldiaminobutyrate <=> H2O + Ectoine (R06979, EC 4.2.1.108). Catalysed by L-ectoine synthase: ectC (LI99_19375).

## Assimilatory sulfate reduction, sulfate => H2S (module M00176, complete in this genome)
1. Sulfate <=> Adenylyl sulfate. ATP + Sulfate <=> Diphosphate + Adenylyl sulfate (R00529, EC 2.7.7.4). Catalysed by bifunctional enzyme CysN/CysC: LI99_24625; sulfate adenylyltransferase subunit 2: LI99_24630.
2. Adenylyl sulfate <=> 3'-Phosphoadenylyl sulfate. ATP + Adenylyl sulfate <=> ADP + 3'-Phosphoadenylyl sulfate (R00509, EC 2.7.1.25). Catalysed by bifunctional enzyme CysN/CysC: LI99_24625.
3. 3'-Phosphoadenylyl sulfate <=> Sulfite. Thioredoxin + 3'-Phosphoadenylyl sulfate <=> Thioredoxin disulfide + Sulfite + Adenosine 3',5'-bisphosphate (R02021, EC 1.8.4.8). Catalysed by phosphoadenosine phosphosulfate reductase: LI99_22405.
4. Sulfite <=> Hydrogen sulfide. Hydrogen sulfide + 3 NADP+ + 3 H2O <=> Sulfite + 3 NADPH + 3 H+ (R00858, EC 1.8.1.2). Catalysed by sulfite reductase (NADPH) flavoprotein alpha-component: LI99_20860. Alternatively: Hydrogen sulfide + 6 Oxidized ferredoxin + 3 H2O <=> Sulfite + 6 Reduced ferredoxin + 6 H+ (R00859, EC 1.8.7.1). Catalysed by sulfite reductase (ferredoxin): LI99_22400.

## Methylcitrate cycle (module M00982, complete in this genome)
1. Oxaloacetate + Propanoyl-CoA <=> 2-Methylcitrate. 2-Methylcitrate + CoA <=> Propanoyl-CoA + Oxaloacetate + H2O (R00931, EC 2.3.3.5). Catalysed by 2-methylcitrate synthase: LI99_32855.
2. 2-Methylcitrate <=> 2-Methyl-trans-aconitate. Reaction R11263. No gene is listed for this step.
3. 2-Methyl-trans-aconitate <=> (Z)-But-2-ene-1,2,3-tricarboxylate. Reaction R11264. No gene is listed for this step.
Alternative to steps 2-3: 2-Methylcitrate <=> (Z)-But-2-ene-1,2,3-tricarboxylate. 2-Methylcitrate <=> (Z)-But-2-ene-1,2,3-tricarboxylate + H2O (R04424, EC 4.2.1.79). Catalysed by 2-methylcitrate dehydratase: LI99_32845.
4. (Z)-But-2-ene-1,2,3-tricarboxylate <=> (2S,3R)-3-Hydroxybutane-1,2,3-tricarboxylate. (2S,3R)-3-Hydroxybutane-1,2,3-tricarboxylate <=> (Z)-But-2-ene-1,2,3-tricarboxylate + H2O (R04425, EC 4.2.1.99). Catalysed by aconitate hydratase A / 2-methylisocitrate dehydratase: acnA (LI99_15635).
5. (2S,3R)-3-Hydroxybutane-1,2,3-tricarboxylate <=> Succinate. (2S,3R)-3-Hydroxybutane-1,2,3-tricarboxylate <=> Pyruvate + Succinate (R00409, EC 4.1.3.30). Catalysed by isocitrate/methylisocitrate lyase: LI99_04525, LI99_18420; methylisocitrate lyase: LI99_32850.
6. Succinate <=> Fumarate. Quinone + Succinate <=> Hydroquinone + Fumarate (R02164, EC 1.3.5.1). Catalysed by succinate dehydrogenase flavoprotein subunit: sdhA (LI99_02080), LI99_08345, LI99_08455; succinate dehydrogenase iron-sulfur subunit: LI99_02075, LI99_08340; succinate dehydrogenase cytochrome b subunit: LI99_08355; succinate dehydrogenase membrane anchor subunit: LI99_08350.
7. Fumarate <=> (S)-Malate. (S)-Malate <=> Fumarate + H2O (R01082, EC 4.2.1.2). Catalysed by fumarate hydratase, class I: LI99_14860; fumarate hydratase, class II: aspA (LI99_25920).
8. (S)-Malate <=> Oxaloacetate. (S)-Malate + Quinone <=> Oxaloacetate + Hydroquinone (R00361, EC 1.1.5.4). Catalysed by malate dehydrogenase (quinone): LI99_13005.

## Entner-Doudoroff pathway, glucose-6P => glyceraldehyde-3P + pyruvate (module M00008, complete in this genome)
1. beta-D-Glucose 6-phosphate <=> D-Glucono-1,5-lactone 6-phosphate. Reaction R02736 (LI99_01575, LI99_15430), as in step 1 of module M00004.
2. D-Glucono-1,5-lactone 6-phosphate <=> 6-Phospho-D-gluconate. Reaction R02035 (LI99_15420), as in step 2 of module M00004.
3. 6-Phospho-D-gluconate <=> 2-Dehydro-3-deoxy-6-phospho-D-gluconate. 6-Phospho-D-gluconate <=> 2-Dehydro-3-deoxy-6-phospho-D-gluconate + H2O (R02036, EC 4.2.1.12). Catalysed by phosphogluconate dehydratase: LI99_01570.
4. 2-Dehydro-3-deoxy-6-phospho-D-gluconate <=> D-Glyceraldehyde 3-phosphate + Pyruvate (R05605, EC 4.1.2.14). Catalysed by 2-dehydro-3-deoxyphosphogluconate aldolase / (4S)-4-hydroxy-2-oxoglutarate aldolase: LI99_01565, LI99_18825.

## Dissimilatory nitrate reduction, nitrate => ammonia (module M00530, complete in this genome)
1. Nitrate <=> Nitrite. Nitrite + Acceptor + H2O <=> Nitrate + Reduced acceptor (R00798, EC 1.7.99.-). Catalysed by nitrate reductase / nitrite oxidoreductase, alpha subunit: LI99_25430; nitrate reductase / nitrite oxidoreductase, beta subunit: narY (LI99_25425); nitrate reductase gamma subunit: LI99_25415. Alternatively: Nitrate + Hydroquinone <=> Nitrite + Quinone + H2O (R09497, EC 1.7.5.1). Catalysed by nitrate reductase / nitrite oxidoreductase, alpha subunit: LI99_25430; nitrate reductase / nitrite oxidoreductase, beta subunit: narY; nitrate reductase gamma subunit: LI99_25415.
2. Nitrite <=> Ammonia. Ammonia + 3 NAD+ + 2 H2O <=> Nitrite + 3 NADH + 3 H+ (R00787, EC 1.7.1.15). Catalysed by nitrite reductase (NADH) large subunit: LI99_02120; nitrite reductase (NADH) small subunit: LI99_02125.

## Phosphate acetyltransferase-acetate kinase pathway, acetyl-CoA => acetate (module M00579, complete in this genome)
1. Acetyl-CoA <=> Acetyl phosphate. Acetyl-CoA + Orthophosphate <=> CoA + Acetyl phosphate (R00230, EC 2.3.1.8). Catalysed by phosphate acetyltransferase: LI99_03890.
2. Acetyl phosphate <=> Acetate. ATP + Acetate <=> ADP + Acetyl phosphate (R00315, EC 2.7.2.1). Catalysed by acetate kinase: LI99_03895.

## Reductive pentose phosphate cycle (Calvin cycle) (module M00165, partly present)
1. CO2 + D-Ribulose 1,5-bisphosphate <=> 3-Phospho-D-glycerate. Reaction R00024. No gene is listed for this step.
2. 3-Phospho-D-glycerate <=> 3-Phospho-D-glyceroyl phosphate. ATP + 3-Phospho-D-glycerate <=> ADP + 3-Phospho-D-glyceroyl phosphate (R01512, EC 2.7.2.3). Catalysed by phosphoglycerate kinase: pgk (LI99_15355).
3. 3-Phospho-D-glyceroyl phosphate <=> D-Glyceraldehyde 3-phosphate. D-Glyceraldehyde 3-phosphate + Orthophosphate + NAD+ <=> 3-Phospho-D-glyceroyl phosphate + NADH + H+ (R01061, EC 1.2.1.12). Catalysed by glyceraldehyde 3-phosphate dehydrogenase (phosphorylating): LI99_15350.
4. D-Glyceraldehyde 3-phosphate <=> Glycerone phosphate (R01015, EC 5.3.1.1). Catalysed by triosephosphate isomerase (TIM): LI99_15360.
5. D-Glyceraldehyde 3-phosphate + Glycerone phosphate <=> D-Fructose 1,6-bisphosphate. D-Fructose 1,6-bisphosphate <=> Glycerone phosphate + D-Glyceraldehyde 3-phosphate (R01068, EC 4.1.2.13). Catalysed by fructose-bisphosphate aldolase, class I: LI99_17455; fructose-bisphosphate aldolase, class II: LI99_03735, LI99_06855.
6. D-Fructose 1,6-bisphosphate <=> D-Fructose 6-phosphate. D-Fructose 1,6-bisphosphate + H2O <=> D-Fructose 6-phosphate + Orthophosphate (R00762, EC 3.1.3.11). Catalysed by fructose-1,6-bisphosphatase II: LI99_25915.
7. D-Fructose 6-phosphate + D-Glyceraldehyde 3-phosphate <=> D-Erythrose 4-phosphate + D-Xylulose 5-phosphate. Reaction R01067 (LI99_10780, LI99_10785, LI99_15440, LI99_21965), as in step 8 of module M00004.
8. D-Erythrose 4-phosphate + Glycerone phosphate <=> Sedoheptulose 1,7-bisphosphate. Sedoheptulose 1,7-bisphosphate <=> Glycerone phosphate + D-Erythrose 4-phosphate (R01829, EC 4.1.2.13). Catalysed by fructose-bisphosphate aldolase, class I: LI99_17455; fructose-bisphosphate aldolase, class II: LI99_03735, LI99_06855.
9. From the product of step 7: D-Erythrose 4-phosphate + D-Fructose 6-phosphate <=> Sedoheptulose 7-phosphate + D-Glyceraldehyde 3-phosphate. Reaction R08575 (LI99_15435, LI99_21860), as in step 7 of module M00004.
10. From the product of step 8: Sedoheptulose 1,7-bisphosphate <=> Sedoheptulose 7-phosphate. Reaction R01845. No gene is listed for this step.
11. Sedoheptulose 7-phosphate + D-Glyceraldehyde 3-phosphate <=> D-Ribose 5-phosphate + D-Xylulose 5-phosphate. Reaction R01641 (LI99_10780, LI99_10785, LI99_15440, LI99_21965), as in step 6 of module M00004.
12. D-Ribose 5-phosphate <=> D-Ribulose 5-phosphate. Reaction R01056 (LI99_16270, LI99_23165, LI99_33540), as in step 5 of module M00004.
13. From the product of step 11: D-Xylulose 5-phosphate <=> D-Ribulose 5-phosphate. Reaction R01529 (LI99_15260), as in step 4 of module M00004.
14. D-Ribulose 5-phosphate <=> D-Ribulose 1,5-bisphosphate. Reaction R01523. No gene is listed for this step.

## Reductive citrate cycle (Arnon-Buchanan cycle) (module M00173, partly present)
1. Acetyl-CoA <=> Pyruvate. 2 Reduced ferredoxin + Acetyl-CoA + CO2 + 2 H+ <=> 2 Oxidized ferredoxin + Pyruvate + CoA (R01196, EC 1.2.7.11). Catalysed by 2-oxoglutarate/2-oxoacid ferredoxin oxidoreductase subunit alpha: LI99_22985; 2-oxoglutarate/2-oxoacid ferredoxin oxidoreductase subunit beta: LI99_22980.
2. Pyruvate <=> Phosphoenolpyruvate. Reaction R00199 or R00206. No gene is listed for this step.
3. Phosphoenolpyruvate <=> Oxaloacetate. Orthophosphate + Oxaloacetate <=> H2O + Phosphoenolpyruvate + CO2 (R00345, EC 4.1.1.31). Catalysed by phosphoenolpyruvate carboxylase: LI99_15410.
Alternative to steps 2-3: Pyruvate <=> Oxaloacetate. ATP + Pyruvate + HCO3- <=> ADP + Orthophosphate + Oxaloacetate (R00344, EC 6.4.1.1). Catalysed by pyruvate carboxylase: LI99_11995, LI99_32860.
4. Oxaloacetate <=> (S)-Malate. Reaction R00342. No gene is listed for this step.
5. (S)-Malate <=> Fumarate. Reaction R01082 (LI99_14860, aspA), as in step 7 of module M00982.
6. Fumarate <=> Succinate. Reaction R02164 (sdhA, LI99_08345, LI99_08455, LI99_02075, LI99_08340, LI99_08355, LI99_08350), as in step 6 of module M00982.
7. Succinate <=> Succinyl-CoA. ATP + Succinate + CoA <=> ADP + Orthophosphate + Succinyl-CoA (R00405, EC 6.2.1.5). Catalysed by succinyl-CoA synthetase alpha subunit: LI99_27315; succinyl-CoA synthetase beta subunit: LI99_27320.
8. Succinyl-CoA <=> 2-Oxoglutarate. 2 Reduced ferredoxin + Succinyl-CoA + CO2 + 2 H+ <=> 2 Oxidized ferredoxin + 2-Oxoglutarate + CoA (R01197, EC 1.2.7.11, 1.2.7.3). Catalysed by 2-oxoglutarate/2-oxoacid ferredoxin oxidoreductase subunit alpha: LI99_22985; 2-oxoglutarate/2-oxoacid ferredoxin oxidoreductase subunit beta: LI99_22980.
9. 2-Oxoglutarate <=> Isocitrate. Isocitrate + NADP+ <=> 2-Oxoglutarate + CO2 + NADPH + H+ (R00267, EC 1.1.1.42). Catalysed by isocitrate dehydrogenase: LI99_08265.
10. Isocitrate <=> cis-Aconitate. Isocitrate <=> cis-Aconitate + H2O (R01900, EC 4.2.1.3). Catalysed by aconitate hydratase A / 2-methylisocitrate dehydratase: acnA.
11. cis-Aconitate <=> Citrate. Citrate <=> cis-Aconitate + H2O (R01325, EC 4.2.1.3). Catalysed by aconitate hydratase A / 2-methylisocitrate dehydratase: acnA.
12. Citrate <=> (3S)-Citryl-CoA. Reaction R01322. No gene is listed for this step.
13. (3S)-Citryl-CoA <=> Oxaloacetate + Acetyl-CoA. Reaction R00354. No gene is listed for this step.

## F420 biosynthesis, archaea (module M00378, partly present)
1. 5-Amino-6-(1-D-ribitylamino)uracil <=> 5-Amino-5-(4-hydroxybenzyl)-6-(D-ribitylimino)-5,6-dihydrouracil. 5-Amino-6-(1-D-ribitylamino)uracil + L-Tyrosine + S-Adenosyl-L-methionine <=> 5-Amino-5-(4-hydroxybenzyl)-6-(D-ribitylimino)-5,6-dihydrouracil + Iminoglycine + L-Methionine + 5'-Deoxyadenosine (R12161, EC 2.5.1.147). Catalysed by FO synthase: fbiC (LI99_25355).
2. 5-Amino-5-(4-hydroxybenzyl)-6-(D-ribitylimino)-5,6-dihydrouracil <=> 7,8-Didemethyl-8-hydroxy-5-deazariboflavin. 5-Amino-5-(4-hydroxybenzyl)-6-(D-ribitylimino)-5,6-dihydrouracil + S-Adenosyl-L-methionine <=> 7,8-Didemethyl-8-hydroxy-5-deazariboflavin + Ammonia + L-Methionine + 5'-Deoxyadenosine (R12162, EC 4.3.1.32). Catalysed by FO synthase: fbiC.
3. New starting compound: (2S)-2-Phospholactate <=> (2S)-Lactyl-2-diphospho-5'-guanosine. (2S)-2-Phospholactate + GTP <=> (2S)-Lactyl-2-diphospho-5'-guanosine + Diphosphate (R09397, EC 2.7.7.68). Catalysed by 2-phospho-L-lactate/phosphoenolpyruvate guanylyltransferase: LI99_11895.
4. (2S)-Lactyl-2-diphospho-5'-guanosine + 7,8-Didemethyl-8-hydroxy-5-deazariboflavin <=> Coenzyme F420-0. 7,8-Didemethyl-8-hydroxy-5-deazariboflavin + (2S)-Lactyl-2-diphospho-5'-guanosine <=> Coenzyme F420-0 + GMP (R09398, EC 2.7.8.28). Catalysed by LPPG:FO 2-phospho-L-lactate transferase: LI99_09125.
5. Coenzyme F420-0 <=> Coenzyme F420-1. Coenzyme F420-0 + GTP + L-Glutamate <=> Coenzyme F420-1 + GDP + Orthophosphate (R09399, EC 6.3.2.31). Catalysed by dehydro coenzyme F420 reductase / coenzyme F420-0:L-glutamate ligase / coenzyme F420-1:gamma-L-glutamate ligase: LI99_09120.
6. Coenzyme F420-1 <=> Coenzyme F420. Coenzyme F420-1 + GTP + L-Glutamate <=> Coenzyme F420 + GDP + Orthophosphate (R09400, EC 6.3.2.34). Catalysed by dehydro coenzyme F420 reductase / coenzyme F420-0:L-glutamate ligase / coenzyme F420-1:gamma-L-glutamate ligase: LI99_09120.

## Xylene degradation, xylene => methylbenzoate (module M00537, partly present)
1. p-Xylene <=> 4-Methylbenzyl alcohol. Reaction R05288. No gene is listed for this step.
2. 4-Methylbenzyl alcohol <=> p-Tolualdehyde. 4-Methylbenzyl alcohol + NAD+ <=> p-Tolualdehyde + NADH + H+ (R05282, EC 1.1.1.90). Catalysed by aryl-alcohol dehydrogenase: LI99_10140, LI99_20055.
3. p-Tolualdehyde <=> Toluate. p-Tolualdehyde + NADP+ + H2O <=> Toluate + NADPH + H+ (R05289, EC 1.2.1.28). Catalysed by benzaldehyde dehydrogenase (NAD): LI99_20655.
4. New starting compound: o-Xylene <=> 2-Methylbenzyl alcohol. Reaction R05442. No gene is listed for this step.
5. 2-Methylbenzyl alcohol <=> 2-Methylbenzaldehyde. 2-Methylbenzyl alcohol + NAD+ <=> 2-Methylbenzaldehyde + NADH + H+ (R05348, EC 1.1.1.90). Catalysed by aryl-alcohol dehydrogenase: LI99_10140, LI99_20055.
6. 2-Methylbenzaldehyde <=> o-Toluate. 2-Methylbenzaldehyde + NADP+ + H2O <=> o-Toluate + NADPH + H+ (R05663, EC 1.2.1.28). Catalysed by benzaldehyde dehydrogenase (NAD): LI99_20655.
7. New starting compound: m-Xylene <=> 3-Methylbenzyl alcohol. Reaction R05443. No gene is listed for this step.
8. 3-Methylbenzyl alcohol <=> 3-Methylbenzaldehyde. 3-Methylbenzyl alcohol + NAD+ <=> 3-Methylbenzaldehyde + NADH + H+ (R05347, EC 1.1.1.90). Catalysed by aryl-alcohol dehydrogenase: LI99_10140, LI99_20055.
9. 3-Methylbenzaldehyde <=> m-Methylbenzoate. 3-Methylbenzaldehyde + NADP+ + H2O <=> m-Methylbenzoate + NADPH + H+ (R05664, EC 1.2.1.28). Catalysed by benzaldehyde dehydrogenase (NAD): LI99_20655.

## Benzoate degradation, benzoate => catechol / methylbenzoate => methylcatechol (module M00551, partly present)
1. Benzoate <=> (1R,6S)-1,6-Dihydroxycyclohexa-2,4-diene-1-carboxylate. Benzoate + NADH + H+ + Oxygen <=> (1R,6S)-1,6-Dihydroxycyclohexa-2,4-diene-1-carboxylate + NAD+ (R05621, EC 1.14.12.10). Catalysed by benzoate/toluate 1,2-dioxygenase subunit alpha: LI99_09525; benzoate/toluate 1,2-dioxygenase subunit beta: LI99_09520; benzoate/toluate 1,2-dioxygenase reductase component: LI99_09515.
2. (1R,6S)-1,6-Dihydroxycyclohexa-2,4-diene-1-carboxylate <=> Catechol. Reaction R00813. No gene is listed for this step.
3. New starting compound: Toluate <=> cis-1,2-Dihydroxy-4-methylcyclohexa-3,5-diene-1-carboxylate. Toluate + Oxygen + NADH + H+ <=> cis-1,2-Dihydroxy-4-methylcyclohexa-3,5-diene-1-carboxylate + NAD+ (R05290, EC 1.14.12.-). Catalysed by benzoate/toluate 1,2-dioxygenase subunit alpha: LI99_09525; benzoate/toluate 1,2-dioxygenase subunit beta: LI99_09520; benzoate/toluate 1,2-dioxygenase reductase component: LI99_09515.
4. cis-1,2-Dihydroxy-4-methylcyclohexa-3,5-diene-1-carboxylate <=> 4-Methylcatechol. Reaction R05292. No gene is listed for this step.
5. New starting compound: o-Toluate <=> 1,2-Dihydroxy-6-methylcyclohexa-3,5-dienecarboxylate. o-Toluate + Oxygen + NADH + H+ <=> 1,2-Dihydroxy-6-methylcyclohexa-3,5-dienecarboxylate + NAD+ (R05428, EC 1.14.12.-). Catalysed by benzoate/toluate 1,2-dioxygenase subunit alpha: LI99_09525; benzoate/toluate 1,2-dioxygenase subunit beta: LI99_09520; benzoate/toluate 1,2-dioxygenase reductase component: LI99_09515.
6. 1,2-Dihydroxy-6-methylcyclohexa-3,5-dienecarboxylate <=> 2,3-Dihydroxytoluene. Reaction R05314. No gene is listed for this step.
7. New starting compound: m-Methylbenzoate <=> 1,6-Dihydroxy-5-methylcyclohexa-2,4-dienecarboxylate. m-Methylbenzoate + NADH + Oxygen + H+ <=> 1,6-Dihydroxy-5-methylcyclohexa-2,4-dienecarboxylate + NAD+ (R05665, EC 1.14.12.-). Catalysed by benzoate/toluate 1,2-dioxygenase subunit alpha: LI99_09525; benzoate/toluate 1,2-dioxygenase subunit beta: LI99_09520; benzoate/toluate 1,2-dioxygenase reductase component: LI99_09515.
8. 1,6-Dihydroxy-5-methylcyclohexa-2,4-dienecarboxylate <=> 2,3-Dihydroxytoluene. Reaction R05309. No gene is listed for this step.

## Catechol ortho-cleavage, catechol => 3-oxoadipate (module M00568, partly present)
1. Catechol <=> cis,cis-Muconate. Catechol + Oxygen <=> cis,cis-Muconate (R00817, EC 1.13.11.1). Catalysed by catechol 1,2-dioxygenase: LI99_09540.
2. cis,cis-Muconate <=> (S)-5-Oxo-2,5-dihydrofuran-2-acetate. Reaction R06989. No gene is listed for this step.
3. (S)-5-Oxo-2,5-dihydrofuran-2-acetate <=> 2-Oxo-2,3-dihydrofuran-5-acetate (R06990, EC 5.3.3.4). Catalysed by muconolactone D-isomerase: LI99_09545, LI99_20085.
4. 2-Oxo-2,3-dihydrofuran-5-acetate <=> 3-Oxoadipate. 2-Oxo-2,3-dihydrofuran-5-acetate + H2O <=> 3-Oxoadipate (R02991, EC 3.1.1.24). Catalysed by 3-oxoadipate enol-lactonase: LI99_09470.

## Toluene degradation, toluene => benzoate (module M00538, partly present)
1. Toluene <=> Benzyl alcohol. Reaction R02550. No gene is listed for this step.
2. Benzyl alcohol <=> Benzaldehyde. Benzyl alcohol + NAD+ <=> Benzaldehyde + NADH + H+ (R01763, EC 1.1.1.90). Catalysed by aryl-alcohol dehydrogenase: LI99_10140, LI99_20055.
3. Benzaldehyde <=> Benzoate. Benzaldehyde + NAD+ + H2O <=> Benzoate + NADH + H+ (R01419, EC 1.2.1.28). Catalysed by benzaldehyde dehydrogenase (NAD): LI99_20655.

## Further reactions
Acetyl-CoA <=> Malonyl-CoA. ATP + Acetyl-CoA + HCO3- <=> ADP + Orthophosphate + Malonyl-CoA (R00742, EC 6.4.1.2). Catalysed by acetyl-CoA carboxylase biotin carboxyl carrier protein: LI99_09570; acetyl-CoA/propionyl-CoA/long-chain acyl-CoA carboxylase, biotin carboxylase, biotin carboxyl carrier protein: LI99_09010; acetyl-CoA/propionyl-CoA carboxylase carboxyl transferase subunit: LI99_21460.
3-Hydroxypropionyl-CoA <=> Propenoyl-CoA. 3-Hydroxypropionyl-CoA <=> Propenoyl-CoA + H2O (R03045, EC 4.2.1.17). Catalysed by enoyl-CoA hydratase: LI99_05205, LI99_11575, LI99_15615, LI99_23290, LI99_26100; 3-hydroxyacyl-CoA dehydrogenase / enoyl-CoA hydratase / 3-hydroxybutyryl-CoA epimerase: LI99_28290.
Propenoyl-CoA <=> Propanoyl-CoA. Propanoyl-CoA + NADP+ <=> Propenoyl-CoA + NADPH + H+ (R00919, EC 1.3.1.-). Catalysed by acrylyl-CoA reductase (NADPH): LI99_10365.
Propanoyl-CoA <=> (S)-Methylmalonyl-CoA. ATP + Propanoyl-CoA + HCO3- <=> ADP + Orthophosphate + (S)-Methylmalonyl-CoA (R01859, EC 6.4.1.3). Catalysed by acetyl-CoA/propionyl-CoA/long-chain acyl-CoA carboxylase, biotin carboxylase, biotin carboxyl carrier protein: LI99_09010; acetyl-CoA/propionyl-CoA carboxylase carboxyl transferase subunit: LI99_21460; propionyl-CoA/long-chain acyl-CoA carboxylase carboxyl transferase subunit: LI99_09040; acyl-CoA carboxylase epsilon subunit: LI99_09035.
(S)-Methylmalonyl-CoA <=> (R)-Methylmalonyl-CoA. (R)-Methylmalonyl-CoA <=> (S)-Methylmalonyl-CoA (R02765, EC 5.1.99.1). Catalysed by methylmalonyl-CoA/ethylmalonyl-CoA epimerase: LI99_24340.
(R)-Methylmalonyl-CoA <=> Succinyl-CoA (R00833, EC 5.4.99.2). Catalysed by methylmalonyl-CoA mutase: LI99_15710, LI99_15715; methylmalonyl-CoA mutase, N-terminal domain: LI99_24145; methylmalonyl-CoA mutase, C-terminal domain: LI99_24140.
2-Methylfumaryl-CoA <=> 3-Methylfumaryl-CoA (R09283, EC 5.4.1.3). Catalysed by 2-methylfumaryl-CoA isomerase: LI99_12285.
3-Methylfumaryl-CoA <=> (3S)-Citramalyl-CoA. 3-Methylfumaryl-CoA + H2O <=> (3S)-Citramalyl-CoA (R09282, EC 4.2.1.153). Catalysed by 3-methylfumaryl-CoA hydratase: LI99_09945.
Crotonoyl-CoA <=> (S)-3-Hydroxybutanoyl-CoA. (S)-3-Hydroxybutanoyl-CoA <=> Crotonoyl-CoA + H2O (R03026, EC 4.2.1.17). Catalysed by enoyl-CoA hydratase: LI99_05205, LI99_11575, LI99_15615, LI99_23290, LI99_26100; 3-hydroxyacyl-CoA dehydrogenase / enoyl-CoA hydratase / 3-hydroxybutyryl-CoA epimerase: LI99_28290.
(S)-3-Hydroxybutanoyl-CoA <=> Acetoacetyl-CoA. (S)-3-Hydroxybutanoyl-CoA + NAD+ <=> Acetoacetyl-CoA + NADH + H+ (R01975, EC 1.1.1.35). Catalysed by 3-hydroxyacyl-CoA dehydrogenase / enoyl-CoA hydratase / 3-hydroxybutyryl-CoA epimerase: LI99_28290.
Acetoacetyl-CoA <=> Acetyl-CoA. 2 Acetyl-CoA <=> CoA + Acetoacetyl-CoA (R00238, EC 2.3.1.16, 2.3.1.9). Catalysed by acetyl-CoA C-acetyltransferase: LI99_01865, LI99_09465, LI99_10990, LI99_11070, LI99_11130, LI99_17950, LI99_24335, LI99_26080, LI99_27300, LI99_27735, LI99_28295, LI99_29295, LI99_29650, LI99_29710; acetyl-CoA acyltransferase: LI99_29650, LI99_29710, LI99_14995, LI99_23910, LI99_25720.
(R)-3-Hydroxybutanoyl-CoA <=> Crotonoyl-CoA. (R)-3-Hydroxybutanoyl-CoA <=> Crotonoyl-CoA + H2O (R03027, EC 4.2.1.55). Catalysed by 3-hydroxybutyryl-CoA dehydratase: LI99_20695.
(2S)-Ethylmalonyl-CoA <=> (2R)-Ethylmalonyl-CoA (R09979, EC 5.1.99.1). Catalysed by methylmalonyl-CoA/ethylmalonyl-CoA epimerase: LI99_24340.
Oxaloacetate + Acetyl-CoA <=> Citrate. Citrate + CoA <=> Acetyl-CoA + H2O + Oxaloacetate (R00351, EC 2.3.3.1, 2.3.3.5). Catalysed by citrate synthase: LI99_20035, LI99_28050, LI99_28070; 2-methylcitrate synthase: LI99_32855.
Isocitrate <=> Oxalosuccinate. Isocitrate + NADP+ <=> Oxalosuccinate + NADPH + H+ (R01899, EC 1.1.1.42). Catalysed by isocitrate dehydrogenase: LI99_08265.
Oxalosuccinate <=> 2-Oxoglutarate. Oxalosuccinate <=> 2-Oxoglutarate + CO2 (R00268, EC 1.1.1.42). Catalysed by isocitrate dehydrogenase: LI99_08265.
2-Oxoglutarate <=> L-Glutamate. L-Glutamate + NADP+ + H2O <=> 2-Oxoglutarate + Ammonia + NADPH + H+ (R00248, EC 1.4.1.13, 1.4.1.4). Catalysed by glutamate dehydrogenase (NADP+): LI99_26900; glutamate synthase (NADPH) large chain: LI99_16040, LI99_31935; glutamate synthase (NADPH) small chain: gltD (LI99_16045), gltD (LI99_31930).
5-Aminopentanoate <=> 5-Oxopentanoate. 5-Aminopentanoate + 2-Oxoglutarate <=> 5-Oxopentanoate + L-Glutamate (R02274, EC 2.6.1.48). Catalysed by 4-aminobutyrate aminotransferase / (S)-3-amino-2-methylpropionate transaminase / 5-aminovalerate transaminase: LI99_02885, LI99_14730, LI99_33045.
5-Oxopentanoate <=> Glutarate. 5-Oxopentanoate + NAD+ + H2O <=> Glutarate + NADH + H+ (R02401, EC 1.2.1.20). Catalysed by succinate-semialdehyde dehydrogenase / glutarate-semialdehyde dehydrogenase: LI99_02890, LI99_12385, LI99_14970, LI99_16420, LI99_27385, LI99_29240, LI99_31905, LI99_33125.
(S)-2-Hydroxyglutarate <=> 2-Oxoglutarate. (S)-2-Hydroxyglutarate + Quinone <=> 2-Oxoglutarate + Hydroquinone (R12217, EC 1.1.5.13). Catalysed by (S)-2-hydroxyglutarate dehydrogenase: LI99_06875.
Glutaryl-CoA <=> Crotonoyl-CoA. Glutaryl-CoA + Electron-transferring flavoprotein <=> Crotonoyl-CoA + Reduced electron-transferring flavoprotein + CO2 (R02488, EC 1.3.8.6). Catalysed by glutaryl-CoA dehydrogenase: LI99_12275, LI99_26050, LI99_33050.
L-2-Aminoadipate 6-semialdehyde <=> L-2-Aminoadipate (R13037). Catalysed by L-aminoadipate-semialdehyde dehydrogenase: LI99_08790.
Glycine <=> L-Serine. 5,10-Methylenetetrahydrofolate + Glycine + H2O <=> Tetrahydrofolate + L-Serine (R00945, EC 2.1.2.1). Catalysed by glycine hydroxymethyltransferase: LI99_25965.
Hydroxypyruvate <=> D-Glycerate. D-Glycerate + NAD+ <=> Hydroxypyruvate + NADH + H+ (R01388, EC 1.1.1.26). Catalysed by glyoxylate reductase: LI99_31145.
D-Glycerate <=> 2-Phospho-D-glycerate. D-Glycerate + ATP <=> 2-Phospho-D-glycerate + ADP (R08572, EC 2.7.1.165). Catalysed by glycerate 2-kinase: LI99_12585.
2-Phospho-D-glycerate <=> Phosphoenolpyruvate. 2-Phospho-D-glycerate <=> Phosphoenolpyruvate + H2O (R00658, EC 4.2.1.11). Catalysed by enolase 1/2/3: LI99_26765.
2-(1,2-Epoxy-1,2-dihydrophenyl)acetyl-CoA <=> 2-Oxepin-2(3H)-ylideneacetyl-CoA (R09837, EC 5.3.3.18). Catalysed by 2-(1,2-epoxy-1,2-dihydrophenyl)acetyl-CoA isomerase: LI99_11055, LI99_21315.
3-Oxo-5,6-dehydrosuberyl-CoA <=> 5-Carboxy-2-pentenoyl-CoA. 3-Oxo-5,6-dehydrosuberyl-CoA + CoA <=> 5-Carboxy-2-pentenoyl-CoA + Acetyl-CoA (R09839, EC 2.3.1.223). Catalysed by 2-(1,2-epoxy-1,2-dihydrophenyl)acetyl-CoA isomerase: LI99_11055, LI99_21315.
5-Carboxy-2-pentenoyl-CoA <=> (3S)-3-Hydroxyadipyl-CoA. 5-Carboxy-2-pentenoyl-CoA + H2O <=> (3S)-3-Hydroxyadipyl-CoA (R06942, EC 4.2.1.17). Catalysed by enoyl-CoA hydratase: LI99_05205, LI99_11575, LI99_15615, LI99_23290, LI99_26100; 3-hydroxyacyl-CoA dehydrogenase / enoyl-CoA hydratase / 3-hydroxybutyryl-CoA epimerase: LI99_28290.
(3S)-3-Hydroxyadipyl-CoA <=> 3-Oxoadipyl-CoA. (3S)-3-Hydroxyadipyl-CoA + NAD+ <=> 3-Oxoadipyl-CoA + NADH + H+ (R06941, EC 1.1.1.157, 1.1.1.35). Catalysed by 3-hydroxybutyryl-CoA dehydrogenase: LI99_04530, LI99_20390, LI99_20415, LI99_20420, LI99_33560; 3-hydroxyacyl-CoA dehydrogenase / enoyl-CoA hydratase / 3-hydroxybutyryl-CoA epimerase: LI99_28290.
3-Oxoadipyl-CoA <=> Succinyl-CoA. Succinyl-CoA + Acetyl-CoA <=> CoA + 3-Oxoadipyl-CoA (R00829, EC 2.3.1.16). Catalysed by acetyl-CoA acyltransferase: LI99_29650, LI99_29710, LI99_14995, LI99_23910, LI99_25720.
5,10-Methylenetetrahydromethanopterin <=> 5-Methyl-5,6,7,8-tetrahydromethanopterin. 5,10-Methylenetetrahydromethanopterin + Reduced coenzyme F420 <=> 5-Methyl-5,6,7,8-tetrahydromethanopterin + Coenzyme F420 (R04464, EC 1.5.98.2). Catalysed by 5,10-methylenetetrahydromethanopterin reductase: LI99_10475, LI99_12225, LI99_17145.
Acetate <=> Acetyl-CoA. ATP + Acetate + CoA <=> AMP + Diphosphate + Acetyl-CoA (R00235, EC 6.2.1.1). Catalysed by acetyl-CoA synthetase: LI99_03560, LI99_19805, LI99_27945, LI99_30560.
10-Formyltetrahydrofolate <=> 5,10-Methenyltetrahydrofolate. 5,10-Methenyltetrahydrofolate + H2O <=> 10-Formyltetrahydrofolate + H+ (R01655, EC 3.5.4.9). Catalysed by methylenetetrahydrofolate dehydrogenase (NADP+) / methenyltetrahydrofolate cyclohydrolase: LI99_08220.
5,10-Methenyltetrahydrofolate <=> 5,10-Methylenetetrahydrofolate. 5,10-Methylenetetrahydrofolate + NADP+ <=> 5,10-Methenyltetrahydrofolate + NADPH (R01220, EC 1.5.1.5). Catalysed by methylenetetrahydrofolate dehydrogenase (NADP+) / methenyltetrahydrofolate cyclohydrolase: LI99_08220.
Maleic acid <=> Fumarate (R01087, EC 5.2.1.1). Catalysed by maleate isomerase: LI99_06575, LI99_12420, LI99_19840, LI99_22805.
